One subsystem of Path2Models BMID000000140843, a genome-scale metabolic model of Staphylococcus aureus (strain JH1): 9 reactions and 8 genes.
The model assigns no subsystems; reactions are grouped by the KEGG pathway of their KEGG reaction, so a group may be only a fragment of its pathway. Arrows are two-way because the pipeline did not curate directions.

- 2 H(+) + 3 H2O + 3 NADP(+) + hydrogen selenide <-> 5 H(+) + selenous acid + 3 NADPH in the intracellular. Hydrogen selenide:NADP+ oxidoreductase (EC 1.8.1.2, 1.8.1.9), encoded by SaurJH1_0805 or SaurJH1_2442.
- diphosphate(3-) + AMP + Sem-tRNA(Met) <-> L-selenomethionine + ATP + tRNA(Met) in the intracellular. Selenomethionine:tRNAMet ligase (AMP-forming) (EC 6.1.1.10), encoded by SaurJH1_0524.
- 5 H(+) + L-selenomethionine + tetrahydropteroyltri-L-glutamate(4-) <-> 5 H(+) + selenohomocysteine + 5-methyltetrahydropteroyltri-L-glutamate(4-) in the intracellular. 5-methyltetrahydropteroyltri-L-glutamate:L-selenohomocysteine Se-methyltransferase (EC 2.1.1.13, 2.1.1.14), encoded by SaurJH1_0414.
- 2 H(+) + NH4(+) + pyruvate + selenohomocysteine <-> 2 H(+) + L-selenocystathionine + H2O in the intracellular. Selenocystathionine L-homocysteine-lyase (deaminating) (EC 4.4.1.8), encoded by SaurJH1_0416.
- H(+) + O-phosphonato-L-homoserine(2-) + L-selenocysteine zwitterion <-> H(+) + L-selenocystathionine + phosphate in the intracellular. O-phosphorylhomoserine:selenocysteine Se-(3-amino-3-carboxypropyl)transferase (EC 2.5.1.-, 2.5.1.48), encoded by SaurJH1_0417 or SaurJH1_0495.
- H(+) + L-selenocystathionine + succinate(2-) <-> L-selenocysteine zwitterion + O-succinyl-L-homoserinate(1-) in the intracellular. O4-succinyl-L-homoserine:L-selenocysteine Se-(3-amino-3-carboxypropyl)transferase (EC 2.5.1.48), encoded by SaurJH1_0417 or SaurJH1_0495.
- H(+) + L-alanine zwitterion + an oxidized electron acceptor + hydrogen selenide <-> AH2 + L-selenocysteine zwitterion in the intracellular. L-selenocysteine selenide-lyase (L-alanine-forming) (EC 4.4.1.16), encoded by SaurJH1_0861.
- H2O + Se-methyl-L-selenocysteine zwitterion <-> NH4(+) + pyruvate + methylselenol in the intracellular. Se-methyl-L-selenocysteine methaneselenol-lyase (deaminating; pyruvate-forming) (EC 4.4.1.16), encoded by SaurJH1_0861.
- 2 H2O + 2 NADP(+) + methylselenol <-> 2 H(+) + Methylselenic acid + 2 NADPH in the intracellular. methaneselenol:NADP+ oxidoreductase (EC 1.8.1.9), encoded by SaurJH1_0805 or SaurJH1_2442.

Genes: SaurJH1_0805, SaurJH1_2442, SaurJH1_0524, SaurJH1_0417, SaurJH1_0495, SaurJH1_0861, SaurJH1_0416, SaurJH1_0414

Subsystem: Selenocompound metabolism